AGORA2 Corynebacterium casei UCMA 3821: Methionine and cysteine metabolism
Organism: Corynebacterium casei UCMA 3821
18 reactions and 14 genes.

1. Methyltransferase (5MTHCYST), EC 2.1.1.-
   5 Methyltetrahydropteroyltri L glutamate + S-Adenosyl-L-homocysteine + proton <=> S-Adenosyl-L-methionine + Tetrahydropteroyltri L glutamate  (cytosol)
   Genes: CCAS_RS14305
   MetaNetX MNXR29256

2. S-adenosylhomocysteine nucleosidase reversible (AHCYSNS_r), EC 3.2.2.9
   S-Adenosyl-L-homocysteine + Water <=> Adenine + S-Ribosyl-L-homocysteine  (cytosol)
   Genes: CCAS_RS07435 and CCAS_RS07435
   MetaNetX MNXR579

3. S-ribosylhomocysteine cleavage enzyme (RHCCE), EC 4.4.1.21
   S-Ribosyl-L-homocysteine => 4,5-dihydroxy-2,3-pentanedione + L-homocysteine  (cytosol)
   Genes: CCAS_RS03960
   MetaNetX MNXR4623

4. O-Acetyl-L-homoserine acetate-lyase (AHSERL3), EC 2.5.1.49
   O-Acetyl-L-homoserine + Reduced thioredoxin + thiosulfate(2-) <=> Acetate + proton + L-homocysteine + Sulfite + Oxidized thioredoxin  (cytosol)
   Genes: CCAS_RS01020
   MetaNetX MNXR93985

5. cysteine synthase (Thiosulfate) (CYSS3r), EC 2.5.1.47
   O-Acetyl-L-serine + Reduced thioredoxin + thiosulfate(2-) <=> Acetate + L-cysteine + proton + Sulfite + Oxidized thioredoxin  (cytosol)
   Genes: CCAS_RS03220 or CCAS_RS10210
   MetaNetX MNXR82091

6. Cysteine Desulfhydrase (CYSDS), EC 4.4.1.1
   L-cysteine + Water => Hydrogen sulfide + Ammonium + Pyruvate  (cytosol)
   Genes: CCAS_RS03770
   MetaNetX MNXR82085

7. O-acetylhomoserine (thiol)-lyase (AHSERL2), EC 2.5.1.49
   O-Acetyl-L-homoserine + Hydrogen sulfide => Acetate + proton + L-homocysteine  (cytosol)
   Genes: CCAS_RS01020
   MetaNetX MNXR30666

8. 5 methyltetrahydropteroyltriglutamate homocysteine S methyltransferase (MTHPTGHM), EC 2.1.1.14
   5 Methyltetrahydropteroyltri L glutamate + L-homocysteine => L-methionine + Tetrahydropteroyltri L glutamate  (cytosol)
   Genes: CCAS_RS14305
   MetaNetX MNXR7613

9. Methionine Adenosyltransferase (METAT), EC 2.5.1.6
   ATP + Water + L-methionine => S-Adenosyl-L-methionine + hydrogenphosphate + Diphosphate  (cytosol)
   Genes: CCAS_RS02050
   Rhea 21083; KEGG R00177; MetaNetX MNXR101407

10. L-methionine-S-oxide reductase, reversible (METSOXR1r), EC 1.8.4.13, 1.8.4.14
   L-Methionine Sulfoxide + Reduced thioredoxin <=> Water + L-methionine + Oxidized thioredoxin  (cytosol)
   Genes: CCAS_RS07050
   MetaNetX MNXR83306

11. cysteine synthase (CYSS), EC 2.5.1.47
   O-Acetyl-L-serine + Hydrogen sulfide => Acetate + L-cysteine + proton  (cytosol)
   Genes: CCAS_RS03220 or CCAS_RS10210
   MetaNetX MNXR30965

12. O-succinylhomoserine lyase (H2S), irreversible (SHSL2), EC 4.2.99.9
   Hydrogen sulfide + O-Succinyl-L-homoserine => proton + L-homocysteine + Succinate  (cytosol)
   Genes: CCAS_RS01020
   MetaNetX MNXR32404

13. Cystathionine G-Lyase (CYSTGL), EC 4.4.1.1
   L-cystathionine + Water => 2-Oxobutanoate + L-cysteine + Ammonium  (cytosol)
   Genes: CCAS_RS03770
   Rhea 14008; KEGG R01001; MetaNetX MNXR97012

14. cystathionine b-lyase (CYSTL), EC 4.4.1.8
   L-cystathionine + Water => L-homocysteine + Ammonium + Pyruvate  (cytosol)
   Genes: CCAS_RS00820
   MetaNetX MNXR93712

15. homoserine O-trans-acetylase (HSERTA), EC 2.3.1.31
   Acetyl-CoA + L-homoserine <=> O-Acetyl-L-homoserine + Coenzyme A  (cytosol)
   Genes: CCAS_RS01015
   MetaNetX MNXR3046

16. Serine acetyltransferase (EC 2.3.1.30) (SERATi)
   Acetyl-CoA + L-serine => O-Acetyl-L-serine + Coenzyme A  (cytosol)
   Genes: CCAS_RS10215
   MetaNetX MNXR4808

17. 2-keto-4-methylthiobutyrate transamination (UNK3), EC 2.6.1.5, 2.6.1.57
   2-keto-4-methylthiobutyrate + L-glutamate => 2-Oxoglutarate + L-methionine  (cytosol)
   Genes: CCAS_RS09260
   KEGG R07396; MetaNetX MNXR95923

18. L-Serine Ammonia-Lyase Ec:4.3.1.17 (r0060)
   L-serine => Ammonium + Pyruvate  (cytosol)
   Genes: CCAS_RS12880 and CCAS_RS12880
   MetaNetX MNXR84190